One subsystem of EMBL GEMs Synergistes jonesii 78 1, a genome-scale metabolic model of Synergistes jonesii 78 1: 8 reactions and 13 genes.
The model file names no subsystems; reactions are grouped by the subsystem or pathway that their identifiers have in BiGG, VMH, KEGG or MetaCyc, so a group may be only a fragment of its pathway.

1. Indolepyruvate ferredoxin oxidoreductase
   CoA + Indolepyruvate + Ferredoxin (oxidized form 4:2) <-> CO2 + H+ + Ferredoxin (reduced form 4:2) + S-2-(indol-3-yl)acetyl-CoA  (cytosol)
   Genes: EH55_RS06865 and iorA

2. Indolepyruvate ferredoxin oxidoreductase (phenylpyvurate)
   CoA + Phenylpyruvate + Ferredoxin (oxidized form 4:2) <-> CO2 + H+ + Phenylacetyl-CoA + Ferredoxin (reduced form 4:2)  (cytosol)
   Genes: EH55_RS06865 and iorA

3. Indolepyruvate ferredoxin oxidoreductase (hydroxyphenylpyvurate)
   3-(4-Hydroxyphenyl)pyruvate + CoA + Ferredoxin (oxidized form 4:2) <-> CO2 + H+ + 4 Hydroxyphenylacetyl CoA C29H42N7O18P3S + Ferredoxin (reduced form 4:2)  (cytosol)
   Genes: EH55_RS06865 and iorA

4. Phenylalanine transaminase, EC 2.6.1.9
   2-Oxoglutarate + L-Phenylalanine <-> L-Glutamate + Phenylpyruvate  (cytosol)
   Genes: EH55_RS02290 or EH55_RS03130 or EH55_RS03590 or EH55_RS03690 or hisC or hisH or EH55_RS08065

5. Tyrosine transaminase, EC 2.6.1.1, 2.6.1.5, 2.6.1.57
   2-Oxoglutarate + L-Tyrosine <-> 3-(4-Hydroxyphenyl)pyruvate + L-Glutamate  (cytosol)
   Genes: EH55_RS03130 or EH55_RS03590 or EH55_RS03690 or hisC or hisH or EH55_RS08065

6. Quinate dehydrogenase, EC 1.1.1.282
   NAD+ + Quinate <-> 3-Dehydroquinate + 2 H+ + NADH  (cytosol)
   Genes: WP_051682598.1

7. 3-dehydroquinate dehydratase, irreversible, EC 4.2.1.10
   3-Dehydroquinate -> 3-Dehydroshikimate + H2O  (cytosol)
   Genes: eno or aroD

8. Shikimate dehydrogenase, EC 1.1.1.282
   3-Dehydroshikimate + H+ + NADPH <-> NADP+ + Shikimate  (cytosol)
   Genes: EH55_RS04155 or WP_051682598.1

Genes: eno, aroD, EH55_RS06865, iorA, EH55_RS02290, EH55_RS03130, EH55_RS03590, EH55_RS03690, hisC, hisH, EH55_RS08065, WP_051682598.1, EH55_RS04155

Subsystem: Tyrosine, Tryptophan, and Phenylalanine Metabolism